One subsystem of BOFsensitivity_Yl (jdtibochab/sensitivityAnalysis), a genome-scale metabolic model of Yarrowia lipolytica CLIB122: 28 reactions.

- Ergosterol [cytosol] <-> Ergosterol [lysosome]. ergosterol transport, no gene assigned.
- H+ [cytosol] <-> H+ [lysosome]. H+ diffusion, no gene assigned.
- CoA [cytosol] <-> CoA [lysosome]. coenzyme A: cytoplasm to LP, no gene assigned.
- Hexadecanoate (n-C16:0) [cytosol] <-> Hexadecanoate (n-C16:0) [lysosome]. hexadecanoate (n-C16:0) transport, cytoplasm-lipid particle, no gene assigned.
- Hexadecenoate (n-C16:1) [cytosol] <-> Hexadecenoate (n-C16:1) [lysosome]. hexadecenoate (n-C16:1) transport, cytoplasm-lipid particle, no gene assigned.
- Octadecanoate (n-C18:0) [cytosol] <-> Octadecanoate (n-C18:0) [lysosome]. octadecanoate (n-C18:0) transport, cytoplasm-lipid particle, no gene assigned.
- Octadecenoate (n-C18:1) [cytosol] <-> Octadecenoate (n-C18:1) [lysosome]. octadecenoate (n-C18:1) transport, cytoplasm-lipid particle, no gene assigned.
- Dodecanoyl-CoA (n-C12:0CoA) [cytosol] <-> Dodecanoyl-CoA (n-C12:0CoA) [lysosome]. lauroyl-CoA transport, cytoplasm-lipid particle, no gene assigned.
- Tetradecanoyl-CoA (n-C14:0CoA) [cytosol] <-> Tetradecanoyl-CoA (n-C14:0CoA) [lysosome]. myristoyl-CoA transport, cytoplasm-lipid particle, no gene assigned.
- Palmitoyl-CoA (n-C16:0CoA) [cytosol] <-> Palmitoyl-CoA (n-C16:0CoA) [lysosome]. palmitoyl-CoA transport, cytoplasm-lipid particle, no gene assigned.
- palmitoleoyl-CoA [cytosol] <-> palmitoleoyl-CoA [lysosome]. palmitoleoyl-CoA transport, cytoplasm-lipid particle, no gene assigned.
- Stearoyl-CoA (n-C18:0CoA) [cytosol] <-> Stearoyl-CoA (n-C18:0CoA) [lysosome]. stearoyl-CoA transport, cytoplasm-lipid particle, no gene assigned.
- (9Z)-octadecenoyl-coa [cytosol] <-> (9Z)-octadecenoyl-coa [lysosome]. oleoyl-CoA transport, cytoplasm-lipid particle, no gene assigned.
- Glycerol 3-phosphate [cytosol] <-> Glycerol 3-phosphate [lysosome]. glycerol 3-phosphate transport, cytoplasm-lipid particle, no gene assigned.
- Dihydroxyacetone phosphate [cytosol] <-> Dihydroxyacetone phosphate [lysosome]. dihydroxyacetone phosphate transport, cytoplasm-lipid particle, no gene assigned.
- NADPH [cytosol] <-> NADPH [lysosome]. NADPH transport, cytoplasm-lipid particle, no gene assigned.
- NADP+ [cytosol] <-> NADP+ [lysosome]. NADP(+) transport, cytoplasm-lipid particle, no gene assigned.
- ATP [cytosol] <-> ATP [lysosome]. ATP transport, cytoplasm-lipid particle, no gene assigned.
- AMP [cytosol] <-> AMP [lysosome]. AMP transport, cytoplasm-lipid particle, no gene assigned.
- Diphosphate [cytosol] <-> Diphosphate [lysosome]. diphosphate transport, cytoplasm-lipid particle, no gene assigned.
- H2O [cytosol] <-> H2O [lysosome]. H2O transport, cytoplasm-lipid particle, no gene assigned.
- Glycerol [lysosome] <-> Glycerol [cytosol]. glycerol transport, lipid particle-cytoplasm, no gene assigned.
- docosanoyl-CoA [lysosome] <-> docosanoyl-CoA [cytosol]. docosanoyl-CoA transport, lipid particle-cytoplasm, no gene assigned.
- Lgnccoa c [lysosome] <-> Lgnccoa c [cytosol]. tetracosanoyl-CoA transport, lipid particle-cytoplasm, no gene assigned.
- Hexacosanoyl CoA n C260CoA [lysosome] <-> Hexacosanoyl CoA n C260CoA [cytosol]. hexacosanoyl-CoA transport, lipid particle-cytoplasm, no gene assigned.
- diglyceride_ActiveX VT [cytosol] <-> diglyceride_ActiveX VT [lysosome]. diglyceride transport, cytoplasm-lipid particle, no gene assigned.
- Lnlccoa c [cytosol] <-> Lnlccoa c [lysosome]. linoleoyl-CoA transport, cytoplasm-lipid particle, no gene assigned.
- Octadecadienoate n C182 [cytosol] <-> Octadecadienoate n C182 [lysosome]. octadecenoate (n-C18:1) transport, no gene assigned.

Subsystem: Transport, lipid particle